Pathway: Nucleotide excision repair - Clavispora lusitaniae ATCC 42720
KEGG pathway clu03420
Organism: Clavispora lusitaniae ATCC 42720 (Eukaryotes > Fungi > Ascomycetes > Pichiomycetes)
Genes are placed on KEGG's reference pathway by orthology. The organism may not use every step.
Class: Genetic Information Processing > Replication and repair

Nucleotide excision repair (NER) is a mechanism to recognize and repair bulky DNA damage caused by compounds, environmental carcinogens, and exposure to UV-light. In humans hereditary defects in the NER pathway are linked to at least three diseases: xeroderma pigmentosum (XP), Cockayne syndrome (CS), and trichothiodystrophy (TTD). The repair of damaged DNA involves at least 30 polypeptides within two different sub-pathways of NER known as transcription-coupled repair (TCR-NER) and global genome repair (GGR-NER). TCR refers to the expedited repair of lesions located in the actively transcribed strand of genes by RNA polymerase II (RNAP II). In GGR-NER the first step of damage recognition involves XPC-hHR23B complex together with XPE complex (in prokaryotes, uvrAB complex). The following steps of GGR-NER and TCR-NER are similar.

Genes
CLUG_00107: hypothetical protein [K03506; EC 2.7.7.7]
CLUG_00333: hypothetical protein [K02326; EC 2.7.7.7]
CLUG_00462: hypothetical protein [K10849]
CLUG_00558: hypothetical protein [K10740]
CLUG_00743: hypothetical protein [K02324; EC 2.7.7.7]
CLUG_00744: hypothetical protein [K02324; EC 2.7.7.7]
CLUG_00766: hypothetical protein [K02325; EC 2.7.7.7]
CLUG_00788: hypothetical protein [K07466]
CLUG_00875: hypothetical protein [K03011]
CLUG_00998: hypothetical protein [K10847]
CLUG_01075: hypothetical protein [K10754]
CLUG_01172: hypothetical protein [K10756]
CLUG_01350: hypothetical protein [K10747; EC 6.5.1.1, 6.5.1.6, 6.5.1.7]
CLUG_01803: hypothetical protein [K02328]
CLUG_01841: hypothetical protein [K02202; EC 2.7.11.22, 2.7.11.23]
CLUG_01852: hypothetical protein [K10846]
CLUG_01963: hypothetical protein [K03657; EC 5.6.2.4]
CLUG_02050: hypothetical protein [K10841]
CLUG_02129: hypothetical protein [K04802]
CLUG_02148: hypothetical protein [K06634]
CLUG_02334: hypothetical protein [K10839]
CLUG_02405: hypothetical protein [K10570]
CLUG_02460: hypothetical protein [K03144]
CLUG_02606: hypothetical protein [K03012]
CLUG_03164: hypothetical protein [K03016]
CLUG_03181: hypothetical protein [K02327; EC 2.7.7.7]
CLUG_03182: similar to DNA polymerase III [K02327; EC 2.7.7.7]
CLUG_03276: hypothetical protein [K03142]
CLUG_03464: hypothetical protein [K10755]
CLUG_03468: similar to RNA polymerase II largest subunit [K03006; EC 2.7.7.6]
CLUG_03517: hypothetical protein [K10838]
CLUG_03627: similar to RNA polymerase II subunit 7 [K03015]
CLUG_03629: similar to DNA-dependent RNA polymerase II second largest subunit [K03010; EC 2.7.7.6]
CLUG_03733: hypothetical protein [K10609]
CLUG_04212: hypothetical protein [K03868; EC 2.3.2.32]
CLUG_04376: hypothetical protein [K10756]
CLUG_04706: DNA-directed RNA polymerases II 24 kDa polypeptide [K03013]
CLUG_04754: hypothetical protein [K03009]
CLUG_04810: hypothetical protein [K10842]
CLUG_05036: hypothetical protein [K03141]
CLUG_05075: hypothetical protein [K10844; EC 5.6.2.3]
CLUG_05076: hypothetical protein [K10844; EC 5.6.2.3]
CLUG_05123: hypothetical protein [K10848; EC 3.1.-.-]
CLUG_05175: hypothetical protein [K03014]
CLUG_05202: hypothetical protein [K10843; EC 5.6.2.4]
CLUG_05545: hypothetical protein [K03504]
CLUG_05714: hypothetical protein [K10755]
CLUG_05739: hypothetical protein [K03143]
CLUG_05815: hypothetical protein [K03017]
CLUG_05823: hypothetical protein [K10739]
CLUG_05897: hypothetical protein [K10845]

Related pathways
RNA polymerase; Ubiquitin mediated proteolysis
